Cardiolipin Biosynthesis CL(i-15:0/16:0/a-21:0/a-25:0) (SMP0315984)

Organism: Mus musculus
Category: Metabolite Pathway / Metabolic

Summary:
Cardiolipin (CL) is an important component of the inner mitochondrial membrane where it constitutes about 20% of the total lipid composition. It is essential for the optimal function of numerous enzymes that are involved in mitochondrial energy metabolism (Wikipedia). Cardiolipin biosynthesis occurs mainly in the mitochondria, but there also exists an alternative synthesis route for CDP-diacylglycerol that takes place in the endoplasmic reticulum. This second route may supplement this pathway. All membrane-localized enzymes are coloured dark green in the image. First, dihydroxyacetone phosphate (or glycerone phosphate) from glycolysis is used by the cytosolic enzyme glycerol-3-phosphate dehydrogenase [NAD(+)] to synthesize sn-glycerol 3-phosphate. Second, the mitochondrial outer membrane enzyme glycerol-3-phosphate acyltransferase esterifies an acyl-group to the sn-1 position of sn-glycerol 3-phosphate to form 1-acyl-sn-glycerol 3-phosphate (lysophosphatidic acid or LPA). Third, the enzyme 1-acyl-sn-glycerol-3-phosphate acyltransferase converts LPA into phosphatidic acid (PA or 1,2-diacyl-sn-glycerol 3-phosphate) by esterifying an acyl-group to the sn-2 position of the glycerol backbone. PA is then transferred to the inner mitochondrial membrane to continue cardiolipin synthesis. Fourth, magnesium-dependent phosphatidate cytidylyltransferase catalyzes the conversion of PA into CDP-diacylglycerol. Fifth, CDP-diacylglycerol--glycerol-3-phosphate 3-phosphatidyltransferase synthesizes phosphatidylglycerophosphate (PGP). Sixth, phosphatidylglycerophosphatase and protein-tyrosine phosphatase dephosphorylates PGP to form phosphatidylglycerol (PG). Last, cardiolipin synthase catalyzes the synthesis of cardiolipin by transferring a phosphatidyl group from a second CDP-diacylglycerol to PG. It requires a divalent metal cation cofactor.

References:
PMID 3027100, PMID 3755721, PMID 3015943, PMID 1721057, PMID 16682971, PMID 16141072